Nicotinate and nicotinamide metabolism in Mycoplasma suis (strain Illinois)
Subsystem of Path2Models BMID000000140232, a genome-scale metabolic model of Mycoplasma suis (strain Illinois). It holds 4 reactions and 2 genes.
The model assigns no subsystems; reactions are grouped by the KEGG pathway of their KEGG reaction, so a group may be only a fragment of its pathway. Arrows are two-way because the pipeline did not curate directions.

1. Nicotinate D-ribonucleoside:orthophosphate ribosyltransferase (MNXR3856_i), EC 2.4.2.1
   H(+) + nicotinate + alpha-D-ribose 1-phosphate(2-) <-> beta-D-ribosylnicotinate + phosphate  (intracellular)
   Genes: MSU_0073

2. ATP:nicotinamide-nucleotide adenylyltransferase (MNXR3836_i), EC 2.7.7.1, 2.7.7.18
   H(+) + nicotinate beta-D-ribonucleotide + ATP <-> diphosphate(3-) + deamido-NAD(2-)  (intracellular)
   Genes: MSU_0351

3. ATP:nicotinamide-nucleotide adenylyltransferase (MNXR3827_i), EC 2.7.7.1, 2.7.7.18
   H(+) + ATP + beta-nicotinamide D-ribonucleotide <-> diphosphate(3-) + NAD(+)  (intracellular)
   Genes: MSU_0351

4. N-Ribosylnicotinamide:orthophosphate ribosyltransferase (MNXR4360_i), EC 2.4.2.1
   H(+) + nicotinamide + alpha-D-ribose 1-phosphate(2-) <-> beta-nicotinamide D-riboside + phosphate  (intracellular)
   Genes: MSU_0073

Genes: MSU_0073, MSU_0351